# Flagellar assembly - Streptococcus agalactiae SA20
KEGG pathway sags02040
Organism: Streptococcus agalactiae SA20 (Prokaryotes > Bacteria > Bacilli > Streptococcus)
Projected from a reference pathway through KEGG orthologs, so not all of it need apply to this organism.
Class: Cellular Processes > Cell motility

## Genes
SaSA20_1328: ABC transporter substrate-binding protein [K02424]
SaSA20_0262: Amino acid ABC transporter substrate-binding protein [K02424]
SaSA20_1358: Amino acid ABC transporter substrate-binding protein [K02424]
sigA (SaSA20_1168): RNA polymerase sigma factor SigA [K03086]
